Steroid metabolism in Bacteroides dorei CL02T12C06
Subsystem of AGORA2 Bacteroides dorei CL02T12C06, a genome-scale metabolic model of Bacteroides dorei CL02T12C06, version 2.01. It holds 3 reactions and 10 genes.

- 11-deoxycorticosterone <=> 20-Hydroxy-3-oxopregn-4-en-21-al in the cytosol. 11-Deoxycorticosterone ketol-isomerase, encoded by fucI or HMPREF1064_RS18680.
- 3beta-hydroxyandrost-5-en-17-one 3-sulfate(1-) + H2O => 3beta-hydroxyandrost-5-en-17-one + H+ + sulfate in the cytosol. Steryl-Sulfatase (EC 3.1.6.2), encoded by HMPREF1064_RS0125415 or HMPREF1064_RS06040 or HMPREF1064_RS0124720 or HMPREF1064_RS16490 or HMPREF1064_RS0125295 or HMPREF1064_RS09305.
- estrone 3-sulfate(1-) + H2O => Estrone cytosol + H+ + sulfate in the cytosol. Steryl-Sulfatase (EC 3.1.6.2), encoded by HMPREF1064_RS16485 or WP_007851033.1.

Genes: fucI, HMPREF1064_RS18680, HMPREF1064_RS0125415, HMPREF1064_RS06040, HMPREF1064_RS0124720, HMPREF1064_RS16490, HMPREF1064_RS0125295, HMPREF1064_RS09305, HMPREF1064_RS16485, WP_007851033.1